One subsystem of Multi-compartment Sulcia-Zinderia-Clastoptera model (na423/symbiosis_Warburg), a genome-scale metabolic model of an organism or community that the file does not name: 9 reactions and 11 genes.

- L-Aspartate + ATP <-> 4-Phospho-L-aspartate + ADP in the sulcia. SUL_ASPK (EC 2.7.2.4), encoded by SMCARI_156 or SMCARI_045 or SMCARI_135.
- 4-Phospho-L-aspartate + H+ + NADPH <-> L-Aspartate 4-semialdehyde + NADP+ + Phosphate in the sulcia. SUL_ASAD (EC 1.2.1.11), encoded by SMCARI_218.
- L-Aspartate 4-semialdehyde + Pyruvate -> 2,3-Dihydrodipicolinate + 2 H2O + H+ in the sulcia. SUL_DHDPS (EC 4.3.3.7), encoded by SMCARI_190.
- 2,3-Dihydrodipicolinate + H+ + NADPH -> NADP+ + 2,3,4,5-Tetrahydrodipicolinate in the sulcia. SUL_DHDPRy (EC 1.17.1.8), encoded by SMCARI_193.
- H2O + Succinyl-CoA + 2,3,4,5-Tetrahydrodipicolinate -> CoA + N-Succinyl-2-L-amino-6-oxoheptanedioate in the sulcia. SUL_THDPS (EC 2.3.1.117), encoded by SMCARI_113.
- L-Glutamate + N-Succinyl-2-L-amino-6-oxoheptanedioate <-> 2-Oxoglutarate + N-Succinyl-LL-2,6-diaminoheptanedioate in the sulcia. SUL_SDPTA (EC 2.6.1.17), encoded by SMCARI_131.
- H2O + N-Succinyl-LL-2,6-diaminoheptanedioate -> LL-2,6-Diaminoheptanedioate + Succinate in the sulcia. SUL_SDPDS (EC 3.5.1.18), encoded by SMCARI_136.
- LL-2,6-Diaminoheptanedioate <-> meso-2,6-Diaminoheptanedioate in the sulcia. SUL_DAPE (EC 5.1.1.7), encoded by SMCARI_267.
- meso-2,6-Diaminoheptanedioate + H+ -> CO2 + L-Lysine in the sulcia. SUL_DAPDC (EC 4.1.1.20), encoded by SMCARI_144.

Subsystem: Lysine biosynthesis